One subsystem of 1196174.3 (emmamglass/PATHGENN), a genome-scale metabolic model of Listeria monocytogenes serotype 4b str. 02-6679: 6 reactions and 6 genes.
The model file names no subsystems; reactions are grouped by the subsystem or pathway that their identifiers have in BiGG, VMH, KEGG or MetaCyc, so a group may be only a fragment of its pathway.
Gene identifiers with a prefix, such as lmc:Lm4b_01577, appear to be sequence matches in KEGG and can belong to other species.

- NADP + Isocitrate → NADPH + CO2 + 2-Oxoglutarate in the cytosol. Isocitrate Dehydrogenase (Nadp+) (EC 1.1.1.42), encoded by lmc:Lm4b_01577.
- R-S-Cysteinylglycine + H2O ⇌ R-S-Alanine + Glycine in the cytosol. Cytosol Aminopeptidase (EC 3.4.11.1, 3.4.11.2, 3.4.11.23), encoded by btho:Btheta7330_01445.
- Cys-Gly + H2O ⇌ Glycine + L-Cysteine in the cytosol. L-cysteinylglycine dipeptidase (EC 3.4.11.1, 3.4.11.2, 3.4.11.23), encoded by btho:Btheta7330_01445.
- L-Glutamate + L-Cysteine + ATP → ADP + gamma-Glutamylcysteine + Phosphate + H+ in the cytosol. Gamma-Glutamylcysteine Synthetase (EC 6.3.2.2), encoded by lmf:LMOf2365_2760.
- H2O2 + 2 GSH → 2 H2O + Oxidized glutathione in the cytosol. GLUTATHIONE PEROXIDASE 6 (EC 1.11.1.9), encoded by lmf:LMOf2365_1004.
- NADPH + H+ + Oxidized glutathione ⇌ NADP + 2 GSH in the cytosol. Glutathione Reductase (Nadph) (EC 1.6.4.2, 1.8.1.7), encoded by lmf:LMOf2365_0928 or lmoj:LM220_19550.

Genes: lmf:LMOf2365_2760, lmf:LMOf2365_1004, lmc:Lm4b_01577, btho:Btheta7330_01445, lmf:LMOf2365_0928, lmoj:LM220_19550

Subsystem: Glutathione metabolism